Synthesis and degradation of ketone bodies in an organism or community that the file does not name
Subsystem of 645463.3.PATRIC.KEGGprot.bhi (csbl/cdifficile_diet_interactions), a genome-scale metabolic model of an organism or community that the file does not name. It holds 3 reactions and 2 genes.
The model file names no subsystems; reactions are grouped by the subsystem or pathway that their identifiers have in BiGG, VMH, KEGG or MetaCyc, so a group may be only a fragment of its pathway.
Identifiers like cdf:CD630_26790 are KEGG genes, often of other species, which seem to stand in for this genome's matching genes.

1. 3-Hydroxybutanoate:Nad+ Oxidoreductase, Glyoxysome, EC 1.1.1.30
   (R)-3-Hydroxybutanoate + NAD <=> NADH + H+ + Acetoacetate  (cytosol)
   Genes: cdf:CD630_26790

2. Hydroxymethylglutaryl Coenzyme A Lyase, EC 4.1.3.4
   HMG-CoA => Acetyl-CoA + Acetoacetate  (cytosol)
   Genes: cdc:CD196_0747

3. Acetyl-Coa:Acetoacetyl-Coa C-Acetyltransferase (Thioester-Hydrolysing, Carboxymethyl-Forming), EC 2.3.3.10, 4.1.3.5
   H2O + Acetyl-CoA + Acetoacetyl-CoA => CoA + H+ + HMG-CoA  (cytosol)

Genes: cdf:CD630_26790, cdc:CD196_0747